# Metabolic pathways - Onychostruthus taczanowskii (white-rumped snowfinch) (part 8 of 14)
KEGG pathway otc01100
Organism: Onychostruthus taczanowskii (white-rumped snowfinch) (Eukaryotes > Animals > Birds > Passeriformes)
Derived from the reference map by orthology, which does not show that the pathway is active here.

## Further reactions
- 24-Methylenecholesterol <=> 24-epi-Campesterol. 24-Methylenecholesterol + NADPH + H+ <=> 24-epi-Campesterol + NADP+ (R11096, EC 1.3.1.-). Catalysed by Delta24-sterol reductase: DHCR24.
- beta-Alanine <=> beta-Alanyl-L-lysine. ATP + L-Lysine + beta-Alanine <=> ADP + Orthophosphate + beta-Alanyl-L-lysine (R00910, EC 6.3.2.11). Catalysed by carnosine synthase: 121339383, 121339658.
- beta-Alanine <=> Carnosine. ATP + L-Histidine + beta-Alanine <=> ADP + Orthophosphate + Carnosine (R01164, EC 6.3.2.11). Catalysed by carnosine synthase: 121339383, 121339658.
- Carnosine <=> beta-Alanyl-N(pi)-methyl-L-histidine. S-Adenosyl-L-methionine + Carnosine <=> S-Adenosyl-L-homocysteine + beta-Alanyl-N(pi)-methyl-L-histidine (R02144, EC 2.1.1.22). Catalysed by carnosine N-methyltransferase: CARNMT1 (121345386); carnosine N-methyltransferase: 121338439.
- beta-Alanine <=> Carnosine. Carnosine + H2O <=> beta-Alanine + L-Histidine (R01166, EC 3.4.13.18, 3.4.13.20). Catalysed by beta-Ala-His dipeptidase: CNDP1 (121337781); cytosolic nonspecific dipeptidase: CNDP2 (121337801).
- beta-Alanine + N(pi)-Methyl-L-histidine <=> beta-Alanyl-N(pi)-methyl-L-histidine. ATP + N(pi)-Methyl-L-histidine + beta-Alanine <=> ADP + Orthophosphate + beta-Alanyl-N(pi)-methyl-L-histidine (R03286, EC 6.3.2.11). Catalysed by carnosine synthase: 121339383, 121339658.
- beta-Alanine + N(pi)-Methyl-L-histidine <=> beta-Alanyl-N(pi)-methyl-L-histidine. beta-Alanyl-N(pi)-methyl-L-histidine + H2O <=> beta-Alanine + N(pi)-Methyl-L-histidine (R03288, EC 3.4.13.20). Catalysed by beta-Ala-His dipeptidase: CNDP1.
- 3-Oxopropanoate <=> beta-Alanine. beta-Alanine + 2-Oxoglutarate <=> 3-Oxopropanoate + L-Glutamate (R00908, EC 2.6.1.19). Catalysed by 4-aminobutyrate aminotransferase / (S)-3-amino-2-methylpropionate transaminase: ABAT.
- Propanoyl-CoA <=> (S)-Methylmalonyl-CoA. (S)-Methylmalonyl-CoA <=> Propanoyl-CoA + CO2 (R00923, EC 4.1.1.-). Catalysed by ethylmalonyl-CoA/methylmalonyl-CoA decarboxylase: ECHDC1 (121346147).
- Methylmalonate <=> (R)-Methylmalonyl-CoA. Methylmalonate + CoA + ATP <=> (R)-Methylmalonyl-CoA + AMP + Diphosphate (R03383, EC 6.2.1.-). Catalysed by malonyl-CoA/methylmalonyl-CoA synthetase: ACSF3 (121333781).
- Propanoyl-CoA <=> 2-Methylacetoacetyl-CoA. Propanoyl-CoA + Acetyl-CoA <=> CoA + 2-Methylacetoacetyl-CoA (R00927, EC 2.3.1.16). Catalysed by acetyl-CoA acyltransferase 2: ACAA2; acetyl-CoA acyltransferase: HADHB; acetyl-CoA acyltransferase 1: ACAA1.
- Propanoyl-CoA <=> Enzyme N6-(S-propyldihydrolipoyl)lysine. Propanoyl-CoA + Enzyme N6-(dihydrolipoyl)lysine <=> CoA + Enzyme N6-(S-propyldihydrolipoyl)lysine (R10998, EC 2.3.1.168). Catalysed by 2-oxoisovalerate dehydrogenase E2 component (dihydrolipoyl transacylase): DBT.
- 2,5-Dichloro-4-oxohex-2-enedioate <=> 2,5-Dichloro-carboxymethylenebut-2-en-4-olide. 2,5-Dichloro-carboxymethylenebut-2-en-4-olide + H2O <=> 2,5-Dichloro-4-oxohex-2-enedioate (R06835, EC 3.1.1.45). Catalysed by carboxymethylenebutenolidase: 121339745, CMBL (121339753).
- L-Glutamate <=> L-Glutamine. L-Glutamine + H2O <=> L-Glutamate + Ammonia (R00256, EC 3.5.1.2, 6.3.5.5). Catalysed by glutaminase: GLS (121335538); carbamoyl-phosphate synthase / aspartate carbamoyltransferase / dihydroorotase: CAD.
- 2-Oxoglutaramate <=> 2-Oxoglutarate. 2-Oxoglutaramate + H2O <=> 2-Oxoglutarate + Ammonia (R00269, EC 3.5.1.3). Catalysed by omega-amidase: NIT2 (121345463).
- L-Glutamate <=> (S)-1-Pyrroline-5-carboxylate. (S)-1-Pyrroline-5-carboxylate + NAD+ + 2 H2O <=> L-Glutamate + NADH + H+ (R00707, EC 1.2.1.88). Catalysed by 1-pyrroline-5-carboxylate dehydrogenase: ALDH4A1.
- 2-Oxoglutarate <=> L-Glutamate. L-Glutamate + NAD+ + H2O <=> 2-Oxoglutarate + Ammonia + NADH + H+ (R00243, EC 1.4.1.3). Catalysed by glutamate dehydrogenase (NAD(P)+): GLUD1.
- Glycine + 2-Oxoglutarate <=> Glyoxylate + L-Glutamate. Glycine + H2O + Oxygen <=> Glyoxylate + Ammonia + Hydrogen peroxide (R00366, EC 1.4.3.3). Catalysed by D-amino-acid oxidase: DAO (121338959).
- Glyoxylate <=> Glycolate. Glycolate + NADP+ <=> Glyoxylate + NADPH + H+ (R00465, EC 1.1.1.79). Catalysed by glyoxylate/hydroxypyruvate reductase: GRHPR.
- Glyoxylate <=> (4R)-4-Hydroxy-2-oxoglutarate. (4R)-4-Hydroxy-2-oxoglutarate <=> Pyruvate + Glyoxylate (R00471, EC 4.1.3.16). Catalysed by 4-hydroxy-2-oxoglutarate aldolase: HOGA1 (121341648).
- (4R)-4-Hydroxy-2-oxoglutarate <=> L-erythro-4-Hydroxyglutamate. L-erythro-4-Hydroxyglutamate + 2-Oxoglutarate <=> (4R)-4-Hydroxy-2-oxoglutarate + L-Glutamate (R05052, EC 2.6.1.1). Catalysed by aspartate aminotransferase, cytoplasmic: GOT1; aspartate aminotransferase, mitochondrial: GOT2.
- L-erythro-4-Hydroxyglutamate <=> L-1-Pyrroline-3-hydroxy-5-carboxylate. L-1-Pyrroline-3-hydroxy-5-carboxylate + NAD+ + 2 H2O <=> L-erythro-4-Hydroxyglutamate + NADH + H+ (R04444, EC 1.2.1.88). Catalysed by 1-pyrroline-5-carboxylate dehydrogenase: ALDH4A1.
- L-erythro-4-Hydroxyglutamate <=> L-1-Pyrroline-3-hydroxy-5-carboxylate. L-1-Pyrroline-3-hydroxy-5-carboxylate + NADP+ + 2 H2O <=> L-erythro-4-Hydroxyglutamate + NADPH + H+ (R04445, EC 1.2.1.88). Catalysed by 1-pyrroline-5-carboxylate dehydrogenase: ALDH4A1.
- L-erythro-4-Hydroxyglutamate <=> L-4-Hydroxyglutamate semialdehyde. L-erythro-4-Hydroxyglutamate + NADH + H+ <=> L-4-Hydroxyglutamate semialdehyde + NAD+ + H2O (R05051, EC 1.2.1.88). Catalysed by 1-pyrroline-5-carboxylate dehydrogenase: ALDH4A1.
- L-Serine + Glyoxylate <=> Glycine + Hydroxypyruvate. L-Serine + Pyruvate <=> Hydroxypyruvate + L-Alanine (R00585, EC 2.6.1.51). Catalysed by alanine-glyoxylate transaminase / serine-glyoxylate transaminase / serine-pyruvate transaminase: AGXT.
- Pyridoxine <=> Pyridoxine phosphate. ATP + Pyridoxine <=> ADP + Pyridoxine phosphate (R01909, EC 2.7.1.35). Catalysed by pyridoxine kinase: PDXK (121333425).
- Pyridoxine <=> Pyridoxine phosphate. Pyridoxine + Orthophosphate <=> Pyridoxine phosphate + H2O (R01911, EC 3.1.3.74). Catalysed by pyridoxal phosphatase: PDXP (121342432); pyridoxal phosphate phosphatase PHOSPHO2: PHOSPHO2 (121335535).
- Hydroxypyruvate <=> 2-Hydroxy-3-oxopropanoate (R01394, EC 5.3.1.22). Catalysed by hydroxypyruvate isomerase: HYI (121344930).
- Glycine <=> L-2-Amino-3-oxobutanoic acid. Acetyl-CoA + Glycine <=> CoA + L-2-Amino-3-oxobutanoic acid (R00371, EC 2.3.1.29). Catalysed by glycine C-acetyltransferase: GCAT (121342479).
- Glycine <=> L-Threonine. L-Threonine <=> Glycine + Acetaldehyde (R00751, EC 4.1.2.48). Catalysed by threonine aldolase: 121338325.
- L-Threonine <=> L-2-Amino-3-oxobutanoic acid. L-Threonine + NAD+ <=> L-2-Amino-3-oxobutanoic acid + NADH + H+ (R01465, EC 1.1.1.103). Catalysed by threonine 3-dehydrogenase: 121347460.
- L-Aspartate <=> N-Acetyl-L-aspartate. Acetyl-CoA + L-Aspartate <=> CoA + N-Acetyl-L-aspartate (R00487, EC 2.3.1.17). Catalysed by aspartate N-acetyltransferase: ASPNAT (121335068).
- L-Aspartate <=> N-Acetyl-L-aspartate. N-Acetyl-L-aspartate + H2O <=> Acetate + L-Aspartate (R00488, EC 3.5.1.15). Catalysed by aspartoacylase: ASPA (121345762).
- D-Aspartate <=> Oxaloacetate. D-Aspartate + H2O + Oxygen <=> Oxaloacetate + Ammonia + Hydrogen peroxide (R00359, EC 1.4.3.1). Catalysed by D-aspartate oxidase: DDO (121341384).
- Acetate <=> Acetyl-CoA. Acetyl-CoA + H2O <=> CoA + Acetate (R00227, EC 3.1.2.1). Catalysed by acetyl-CoA hydrolase: ACOT12 (121347777).
- Acetate <=> Acetyl adenylate. ATP + Acetate <=> Diphosphate + Acetyl adenylate (R00316, EC 6.2.1.1). Catalysed by acetyl-CoA synthetase: 121331952, ACSS2, ACSS1.
- Acetyl adenylate <=> Acetyl-CoA. Acetyl adenylate + CoA <=> AMP + Acetyl-CoA (R00236, EC 6.2.1.1). Catalysed by acetyl-CoA synthetase: 121331952, ACSS2, ACSS1.
- Acetaldehyde <=> Acetate. Acetaldehyde + NAD+ + H2O <=> Acetate + NADH + H+ (R00710, EC 1.2.1.3). Catalysed by aldehyde dehydrogenase (NAD+): ALDH2, 121345795; aldehyde dehydrogenase family 9 member A1: ALDH9A1; aldehyde dehydrogenase family 7 member A1: ALDH7A1.
- Acetaldehyde <=> Acetate. Acetaldehyde + NADP+ + H2O <=> Acetate + NADPH + H+ (R00711, EC 1.2.1.5). Catalysed by aldehyde dehydrogenase (NAD(P)+): 121336790, 121336791.
- Pyruvate <=> (R)-Lactate. (R)-Lactate + 2 Ferricytochrome c <=> Pyruvate + 2 Ferrocytochrome c + 2 H+ (R00197, EC 1.1.2.4). Catalysed by D-lactate dehydrogenase (cytochrome): 121333861.
- Acetyl phosphate <=> Acetate. Acetyl phosphate + H2O <=> Acetate + Orthophosphate (R00317, EC 3.6.1.7). Catalysed by acylphosphatase: ACYP1 (121332232), ACYP2 (121342631).
- Pyruvate <=> Acetyl-CoA. Pyruvate + CoA + NAD+ <=> Acetyl-CoA + CO2 + NADH + H+ (R00209, EC 1.2.1.104). Catalysed by pyruvate dehydrogenase E1 component subunit alpha: PDHA1 (121333566); pyruvate dehydrogenase E1 component subunit beta: PDHB (121347292); dihydrolipoyl dehydrogenase: DLD; pyruvate dehydrogenase E2 component (dihydrolipoyllysine-residue acetyltransferase): DLAT (121340839).
- Pyruvate <=> (S)-Lactate. (S)-Lactate + NAD+ <=> Pyruvate + NADH + H+ (R00703, EC 1.1.1.27). Catalysed by L-lactate dehydrogenase: LDHB (121332071), 121341510.
- Pyruvate <=> L-Cysteine. L-Cysteine + H2O <=> Hydrogen sulfide + Pyruvate + Ammonia (R00782, EC 4.4.1.1, 4.4.1.13). Catalysed by kynurenine---oxoglutarate transaminase / cysteine-S-conjugate beta-lyase / glutamine---phenylpyruvate transaminase: KYAT1, KYAT3; cystathionine gamma-lyase: 121332660, CTH.
- L-Cystine <=> Thiocysteine. L-Cystine + H2O <=> Pyruvate + Ammonia + Thiocysteine (R02408, EC 4.4.1.1, 4.4.1.13). Catalysed by kynurenine---oxoglutarate transaminase / cysteine-S-conjugate beta-lyase / glutamine---phenylpyruvate transaminase: KYAT1, KYAT3; cystathionine gamma-lyase: 121332660, CTH.
- L-Cysteate <=> 3-Sulfopyruvate. L-Cysteate + 2-Oxoglutarate <=> 3-Sulfopyruvate + L-Glutamate (R02433, EC 2.6.1.1). Catalysed by aspartate aminotransferase, cytoplasmic: GOT1; aspartate aminotransferase, mitochondrial: GOT2.
- Pyruvate <=> Mercaptopyruvate. Mercaptopyruvate + Thioredoxin <=> Hydrogen sulfide + Pyruvate + Thioredoxin disulfide (R03105, EC 2.8.1.2). Catalysed by thiosulfate/3-mercaptopyruvate sulfurtransferase: MPST (121342295), 121342296.
- Mercaptopyruvate <=> L-Cysteine. L-Cysteine + 2-Oxoglutarate <=> Mercaptopyruvate + L-Glutamate (R00895, EC 2.6.1.3). Catalysed by cysteine transaminase: CISD1 (121336123).
- 3-Sulfinylpyruvate <=> 3-Sulfino-L-alanine. 3-Sulfino-L-alanine + 2-Oxoglutarate <=> 3-Sulfinylpyruvate + L-Glutamate (R02619, EC 2.6.1.1). Catalysed by aspartate aminotransferase, cytoplasmic: GOT1; aspartate aminotransferase, mitochondrial: GOT2.
- 3-Sulfino-L-alanine <=> L-Cysteine. L-Cysteine + Oxygen <=> 3-Sulfino-L-alanine (R00893, EC 1.13.11.20). Catalysed by cysteine dioxygenase: CDO1 (121333669).
- L-Cysteine + [Enzyme]-cysteine <=> [Enzyme]-S-sulfanylcysteine. [Enzyme]-cysteine + L-Cysteine <=> [Enzyme]-S-sulfanylcysteine + L-Alanine (R07460, EC 2.8.1.7). Catalysed by cysteine desulfurase: NFS1 (121337205).
- 3-Sulfino-L-alanine <=> Hypotaurine. 3-Sulfino-L-alanine <=> Hypotaurine + CO2 (R02466, EC 4.1.1.15, 4.1.1.29). Catalysed by glutamate decarboxylase: GAD1, GAD2; sulfinoalanine decarboxylase / aspartate 1-decarboxylase: GADL1, CSAD.
- Taurine <=> L-Cysteate. L-Cysteate <=> Taurine + CO2 (R01682, EC 4.1.1.15, 4.1.1.29). Catalysed by glutamate decarboxylase: GAD1, GAD2; sulfinoalanine decarboxylase / aspartate 1-decarboxylase: GADL1, CSAD.
- Hypotaurine <=> Taurine. Hypotaurine + NADPH + H+ + Oxygen <=> Taurine + NADP+ + H2O (R12959, EC 1.8.1.-). Catalysed by dimethylaniline monooxygenase (N-oxide forming) / hypotaurine monooxygenase: 121344223, FMO1 (121344255), 121344308, 121344309.
- Mercaptopyruvate <=> L-Cysteine. L-Cysteine + 2-Oxoglutarate <=> Mercaptopyruvate + Glutamate (R00896, EC 2.6.1.1). Catalysed by aspartate aminotransferase, cytoplasmic: GOT1; aspartate aminotransferase, mitochondrial: GOT2.
- Phosphoenolpyruvate <=> Pyruvate. Nucleoside triphosphate + Pyruvate <=> NDP + Phosphoenolpyruvate (R02320, EC 2.7.1.40). Catalysed by pyruvate kinase: PKM.
- Oxaloacetate <=> L-Aspartate. L-Aspartate + H2O + Oxygen <=> Oxaloacetate + Ammonia + Hydrogen peroxide (R00357, EC 1.4.3.2). Catalysed by L-amino-acid oxidase: IL4I1.
- 2-Oxoglutarate <=> Succinyl-CoA. 2-Oxoglutarate + CoA + NAD+ <=> Succinyl-CoA + CO2 + NADH + H+ (R08549, EC 1.2.1.105). Catalysed by 2-oxoglutarate dehydrogenase E1 component: OGDHL, OGDH; dihydrolipoyl dehydrogenase: DLD; 2-oxoglutarate dehydrogenase E2 component (dihydrolipoamide succinyltransferase): DLST.
- D-Glutamate <=> D-Glutamine. D-Glutamine + H2O <=> D-Glutamate + Ammonia (R01579, EC 3.5.1.2). Catalysed by glutaminase: GLS.
- D-Glutamate <=> 5-Oxo-D-proline. D-Glutamate <=> 5-Oxo-D-proline + H2O (R01583, EC 4.2.1.48). Catalysed by D-glutamate cyclase: DGLUCY (121332518).
- trans,trans-Farnesyl diphosphate <=> Squalene. 2 trans,trans-Farnesyl diphosphate + NADPH + H+ <=> Squalene + 2 Diphosphate + NADP+ (R06223, EC 2.5.1.21). Catalysed by farnesyl-diphosphate farnesyltransferase: FDFT1.
- Lanosterol <=> 4,4-Dimethyl-5alpha-cholesta-8,14,24-trien-3beta-ol. Lanosterol + 6 Reduced ferredoxin + 6 H+ + 3 Oxygen <=> 4,4-Dimethyl-5alpha-cholesta-8,14,24-trien-3beta-ol + Formate + 6 Oxidized ferredoxin + 4 H2O (R12323, EC 1.14.15.36). Catalysed by sterol 14alpha-demethylase: 121338167.
- Zymosterol <=> 5alpha-Cholesta-7,24-dien-3beta-ol (R04804, EC 5.3.3.5). Catalysed by cholestenol Delta-isomerase: 121342048.
- Desmosterol <=> Cholesterol. Cholesterol + NADP+ <=> Desmosterol + H+ + NADPH (R01457, EC 1.3.1.72). Catalysed by Delta24-sterol reductase: DHCR24.
- 7-Dehydrodesmosterol <=> 7-Dehydrocholesterol. 7-Dehydrodesmosterol + NADPH + H+ <=> 7-Dehydrocholesterol + NADP+ (R07507, EC 1.3.1.72). Catalysed by Delta24-sterol reductase: DHCR24.
- Lathosterol <=> 5alpha-Cholesta-7,24-dien-3beta-ol. Lathosterol + NADP+ <=> 5alpha-Cholesta-7,24-dien-3beta-ol + NADPH + H+ (R05703, EC 1.3.1.72). Catalysed by Delta24-sterol reductase: DHCR24.
- 2-Methylpropanoyl-CoA <=> 2-Methylprop-2-enoyl-CoA. 2-Methylpropanoyl-CoA + Acceptor <=> 2-Methylprop-2-enoyl-CoA + Reduced acceptor (R02661, EC 1.3.8.1, 1.3.8.5, 1.3.8.7, 1.3.99.-). Catalysed by butyryl-CoA dehydrogenase: ACADS; acyl-CoA dehydrogenase: ACADM, 121334888; short-chain 2-methylacyl-CoA dehydrogenase: ACADSB; isobutyryl-CoA dehydrogenase: ACAD8 (121340794).
- 2-Methylprop-2-enoyl-CoA <=> (S)-3-Hydroxyisobutyryl-CoA. 2-Methylprop-2-enoyl-CoA + H2O <=> (S)-3-Hydroxyisobutyryl-CoA (R04224, EC 4.2.1.17). Catalysed by enoyl-CoA hydratase: ECHS1; enoyl-CoA hydratase / 3-hydroxyacyl-CoA dehydrogenase / 3,2-trans-enoyl-CoA isomerase: EHHADH; enoyl-CoA hydratase / long-chain 3-hydroxyacyl-CoA dehydrogenase: HADHA.
- (S)-3-Hydroxyisobutyryl-CoA <=> (S)-3-Hydroxyisobutyrate. (S)-3-Hydroxyisobutyryl-CoA + H2O <=> CoA + (S)-3-Hydroxyisobutyrate (R05064, EC 3.1.2.4). Catalysed by 3-hydroxyisobutyryl-CoA hydrolase: HIBCH.
- (S)-3-Hydroxyisobutyrate <=> (S)-Methylmalonate semialdehyde. (S)-3-Hydroxyisobutyrate + NAD+ <=> (S)-Methylmalonate semialdehyde + NADH + H+ (R05066, EC 1.1.1.31). Catalysed by 3-hydroxyisobutyrate dehydrogenase: HIBADH (121339613).
- (S)-Methylmalonate semialdehyde <=> Propanoyl-CoA. (S)-Methylmalonate semialdehyde + CoA + NAD+ <=> Propanoyl-CoA + CO2 + NADH + H+ (R00935, EC 1.2.1.27). Catalysed by malonate-semialdehyde dehydrogenase (acetylating) / methylmalonate-semialdehyde dehydrogenase: ALDH6A1.
- (S)-Methylmalonate semialdehyde <=> Methylmalonate. (S)-Methylmalonate semialdehyde + NAD+ + H2O <=> Methylmalonate + NADH + H+ (R03869, EC 1.2.1.3). Catalysed by aldehyde dehydrogenase (NAD+): ALDH2, 121345795; aldehyde dehydrogenase family 9 member A1: ALDH9A1; aldehyde dehydrogenase family 7 member A1: ALDH7A1.
- (S)-Methylmalonate semialdehyde <=> Methylmalonate. Methylmalonate + Hydrogen peroxide <=> (S)-Methylmalonate semialdehyde + Oxygen + H2O (R03871, EC 1.2.3.1). Catalysed by aldehyde oxidase: AOX1.
- (S)-Methylmalonate semialdehyde <=> L-3-Aminoisobutanoate. L-3-Aminoisobutanoate + 2-Oxoglutarate <=> (S)-Methylmalonate semialdehyde + L-Glutamate (R04188, EC 2.6.1.22). Catalysed by 4-aminobutyrate aminotransferase / (S)-3-amino-2-methylpropionate transaminase: ABAT.
- 2-Methylpropanoyl-CoA <=> [Dihydrolipoyllysine-residue (2-methylpropanoyl)transferase] S-(2-methylpropanoyl)dihydrolipoyllysine. 2-Methylpropanoyl-CoA + Enzyme N6-(dihydrolipoyl)lysine <=> CoA + [Dihydrolipoyllysine-residue (2-methylpropanoyl)transferase] S-(2-methylpropanoyl)dihydrolipoyllysine (R02662, EC 2.3.1.168). Catalysed by 2-oxoisovalerate dehydrogenase E2 component (dihydrolipoyl transacylase): DBT.
- (9Z,12Z,15Z)-Octadecatrienoic acid <=> Phosphatidylcholine. Phosphatidylcholine + H2O <=> 1-Acyl-sn-glycero-3-phosphocholine + (9Z,12Z,15Z)-Octadecatrienoic acid (R07859, EC 3.1.1.4). Catalysed by secretory phospholipase A2: PLA2G10 (121334340), PLA2G12B (121336100), 121339293, 121343993, 121343994, 121343995, PLA2G1B (121344368), PLA2G3 (121344433), PROCA1 (121345815), PLA2G12A (121348419); phospholipase B1, membrane-associated: PLB1 (121340660); cytosolic phospholipase A2: 121332891, 121333210, 121333319, 121333326, PLA2G4F (121334606), 121335230, 121335248, PLA2G4A (121344622); calcium-independent phospholipase A2: PLA2G6 (121342342).
- Phosphatidylcholine <=> Phosphatidate. Phosphatidylcholine + H2O <=> Phosphatidate + Choline (R01310, EC 3.1.4.4). Catalysed by phospholipase D1/2: PLD1 (121336531); phospholipase D3/4: PLD4 (121331881).
- Phosphatidylcholine <=> Phosphatidylserine. Phosphatidylcholine + L-Serine <=> Phosphatidylserine + Choline (R07377). Catalysed by phosphatidylserine synthase 1: PTDSS1 (121340251).
- Phenylpyruvate <=> 2-Hydroxyphenylacetate. Phenylpyruvate + Oxygen <=> 2-Hydroxyphenylacetate + CO2 (R01372, EC 1.13.11.27). Catalysed by 4-hydroxyphenylpyruvate dioxygenase: HPD.
- Phenylpyruvate <=> 2-Hydroxy-3-phenylpropenoate (R01378, EC 5.3.2.1). Catalysed by phenylpyruvate tautomerase: 121344369, 121344427.
- L-Phenylalanine <=> Phenylpyruvate. L-Phenylalanine + H2O + Oxygen <=> Phenylpyruvate + Ammonia + Hydrogen peroxide (R00689, EC 1.4.3.2). Catalysed by L-amino-acid oxidase: IL4I1.
- Phenylacetic acid <=> Phenylacetaldehyde. Phenylacetaldehyde + NAD+ + H2O <=> Phenylacetic acid + NADH + H+ (R02536, EC 1.2.1.5). Catalysed by aldehyde dehydrogenase (NAD(P)+): 121336790, 121336791.
- Phenylacetic acid <=> Phenylacetaldehyde. Phenylacetaldehyde + NADP+ + H2O <=> Phenylacetic acid + NADPH + H+ (R02537, EC 1.2.1.5). Catalysed by aldehyde dehydrogenase (NAD(P)+): 121336790, 121336791.
- 3-Fumarylpyruvate <=> Fumarate + Pyruvate. 3-Fumarylpyruvate + H2O <=> Fumarate + Pyruvate (R01085, EC 3.7.1.5). Catalysed by acylpyruvate hydrolase: FAHD1 (121334647).
- Gentisate aldehyde <=> 2,5-Dihydroxybenzoate. 2,5-Dihydroxybenzoate + Hydrogen peroxide <=> Gentisate aldehyde + Oxygen + H2O (R02657, EC 1.2.3.1). Catalysed by aldehyde oxidase: AOX1.
- L-Phenylalanine <=> Phenethylamine. L-Phenylalanine <=> Phenethylamine + CO2 (R00699, EC 4.1.1.28). Catalysed by aromatic-L-amino-acid/L-tryptophan decarboxylase: DDC.
- L-Phenylalanine <=> L-Tyrosine. Tetrahydrobiopterin + L-Phenylalanine + Oxygen <=> Dihydrobiopterin + L-Tyrosine + H2O (R01795, EC 1.14.16.1). Catalysed by phenylalanine-4-hydroxylase: PAH (121332823).
- L-Tyrosine + 3,4-Dihydroxy-L-phenylalanine <=> Dopaquinone. 3,4-Dihydroxy-L-phenylalanine + L-Tyrosine + Oxygen <=> Dopaquinone + 3,4-Dihydroxy-L-phenylalanine + H2O (R02078, EC 1.14.18.1). Catalysed by tyrosinase: TYR.
- 3-(4-Hydroxyphenyl)pyruvate <=> 2-Hydroxy-3-(4-hydroxyphenyl)propenoate (R03342, EC 5.3.2.1). Catalysed by phenylpyruvate tautomerase: 121344369, 121344427.
- 4-Hydroxyphenylacetaldehyde <=> 4-Hydroxyphenylacetate. 4-Hydroxyphenylacetaldehyde + NAD+ + H2O <=> 4-Hydroxyphenylacetate + NADH + H+ (R02695, EC 1.2.1.5). Catalysed by aldehyde dehydrogenase (NAD(P)+): 121336790, 121336791.
- 4-Hydroxyphenylacetaldehyde <=> 4-Hydroxyphenylacetate. 4-Hydroxyphenylacetaldehyde + NADP+ + H2O <=> 4-Hydroxyphenylacetate + NADPH + H+ (R02697, EC 1.2.1.5). Catalysed by aldehyde dehydrogenase (NAD(P)+): 121336790, 121336791.
- Mandelonitrile <=> Prunasin. Prunasin + H2O <=> Mandelonitrile + D-Glucose (R02558, EC 3.2.1.21). Catalysed by beta-glucosidase: 121342812.
- Prunasin <=> Amygdalin. Prunasin + D-Glucose <=> Amygdalin + H2O (R02985, EC 3.2.1.21). Catalysed by beta-glucosidase: 121342812.
- Quercetin <=> Isoquercitrin. Isoquercitrin + H2O <=> Quercetin + beta-D-Glucose (R13065, EC 3.2.1.21). Catalysed by beta-glucosidase: 121342812.
- 4-Coumaryl alcohol <=> p-Hydroxyphenyl lignin (R04007, EC 1.11.1.7). Catalysed by peroxiredoxin 6: PRDX6 (121344305).
- Coniferyl alcohol <=> Guaiacyl lignin (R02596, EC 1.11.1.7). Catalysed by peroxiredoxin 6: PRDX6.
- Sinapyl alcohol <=> Syringyl lignin (R03919, EC 1.11.1.7). Catalysed by peroxiredoxin 6: PRDX6.
- cis-Aconitate <=> Itaconate. cis-Aconitate <=> Itaconate + CO2 (R02243, EC 4.1.1.6). Catalysed by aconitate decarboxylase: ACOD1 (121344195), 121346469.
- Citrate <=> beta-Citryl-L-glutamate. ATP + Citrate + L-Glutamate <=> ADP + Orthophosphate + beta-Citryl-L-glutamate (R10677, EC 6.3.1.17). Catalysed by beta-citrylglutamate/N-acetylaspartylglutamate synthase: RIMKLB (121341027).
- 3-Phospho-D-glyceroyl phosphate <=> 2,3-Bisphospho-D-glycerate (R01662, EC 5.4.2.4). Catalysed by bisphosphoglycerate/phosphoglycerate mutase: BPGM.
- 2,3-Bisphospho-D-glycerate <=> 3-Phospho-D-glycerate. 2,3-Bisphospho-D-glycerate + Protein histidine <=> 3-Phospho-D-glycerate + Protein N(tau)-phospho-L-histidine (R01516, EC 5.4.2.11). Catalysed by bisphosphoglycerate/phosphoglycerate mutase: BPGM.
- 2,3-Bisphospho-D-glycerate <=> 2-Phospho-D-glycerate. 2,3-Bisphospho-D-glycerate + H2O <=> 2-Phospho-D-glycerate + Orthophosphate (R09532, EC 3.1.3.80). Catalysed by multiple inositol-polyphosphate phosphatase / 2,3-bisphosphoglycerate 3-phosphatase: MINPP1 (121336132).
- D-Ribulose 5-phosphate <=> D-Ribulose. ATP + D-Ribulose <=> ADP + D-Ribulose 5-phosphate (R01526, EC 2.7.1.47). Catalysed by D-ribulokinase: FGGY (121345150).
- GTP <=> GMP. GTP + H2O <=> GMP + Diphosphate (R00426, EC 3.6.1.9). Catalysed by ectonucleotide pyrophosphatase/phosphodiesterase family member 1/3: ENPP1, ENPP3.
- GMP <=> GDP. GDP + H2O <=> GMP + Orthophosphate (R00328, EC 3.6.1.5, 3.6.1.6). Catalysed by apyrase: ENTPD8, 121336905, 121336971, ENTPD3, ENTPD1; ectonucleoside triphosphate diphosphohydrolase 5/6: ENTPD5 (121331928), ENTPD6 (121346386); soluble calcium-activated nucleotidase 1: CANT1 (121338236); ectonucleoside triphosphate diphosphohydrolase 4: ENTPD4 (121346763).
- GDP <=> GTP. GTP + H2O <=> GDP + Orthophosphate (R00335, EC 3.6.1.5). Catalysed by apyrase: ENTPD8, 121336905, 121336971, ENTPD3, ENTPD1.
- Guanosine 3'-diphosphate 5'-triphosphate <=> Guanosine 3',5'-bis(diphosphate). Guanosine 3'-diphosphate 5'-triphosphate + H2O <=> Guanosine 3',5'-bis(diphosphate) + Orthophosphate (R03409, EC 3.6.1.11). Catalysed by exopolyphosphatase: PRUNE1 (121335615).
- Guanosine 3',5'-bis(diphosphate) <=> GDP. Guanosine 3',5'-bis(diphosphate) + H2O <=> GDP + Diphosphate (R00336, EC 3.1.7.2). Catalysed by guanosine-3',5'-bis(diphosphate) 3'-pyrophosphohydrolase: HDDC3 (121343691).
- GDP <=> GTP. GTP + Pyruvate <=> GDP + Phosphoenolpyruvate (R00430, EC 2.7.1.40). Catalysed by pyruvate kinase: PKM.
- GTP <=> 3',5'-Cyclic GMP. GTP <=> 3',5'-Cyclic GMP + Diphosphate (R00434, EC 4.6.1.1, 4.6.1.2). Catalysed by adenylate cyclase 1: ADCY1 (121333301); adenylate cyclase 2: ADCY2 (121339726); adenylate cyclase 5: ADCY5 (121337991); adenylate cyclase 6: ADCY6 (121334293); adenylate cyclase 7: ADCY7 (121333986); adenylate cyclase 8: ADCY8 (121337449); adenylate cyclase 9: ADCY9 (121338477); guanylate cyclase soluble subunit alpha: GUCY1A2 (121341157), GUCY1A1 (121348436); guanylate cyclase soluble subunit beta: 121341127, GUCY1B1 (121348404); heat-stable enterotoxin receptor: GUCY2C (121342383); guanylate cyclase 2D/E: 121340599; guanylate cyclase 2F: GUCY2F (121340967); atrial natriuretic peptide receptor 1: NPR1 (121335662); atrial natriuretic peptide receptor 2: 121333652, NPR2 (121337362).
- 3',5'-Cyclic GMP <=> GMP. 3',5'-Cyclic GMP + H2O <=> GMP (R01234, EC 3.1.4.17, 3.1.4.35). Catalysed by cGMP-inhibited 3',5'-cyclic phosphodiesterase B: PDE3B (121341478); dual 3',5'-cyclic-AMP and -GMP phosphodiesterase 11: PDE11A (121335404); calcium/calmodulin-dependent 3',5'-cyclic nucleotide phosphodiesterase: PDE1B (121333726), PDE1A (121335513); rod cGMP-specific 3',5'-cyclic phosphodiesterase subunit beta: PDE6B (121331484); cone cGMP-specific 3',5'-cyclic phosphodiesterase subunit alpha': PDE6C (121341828); retinal rod rhodopsin-sensitive cGMP 3',5'-cyclic phosphodiesterase subunit delta: PDE6D (121336488); retinal rod rhodopsin-sensitive cGMP 3',5'-cyclic phosphodiesterase subunit gamma: PDE6G (121338365); retinal cone rhodopsin-sensitive cGMP 3',5'-cyclic phosphodiesterase subunit gamma: PDE6H (121335984); high affinity cGMP-specific 3',5'-cyclic phosphodiesterase 9: PDE9A (121333453); cGMP-specific 3',5'-cyclic phosphodiesterase: PDE5A (121332966); cGMP-dependent 3',5'-cyclic phosphodiesterase: PDE2A (121345428); cAMP and cAMP-inhibited cGMP 3',5'-cyclic phosphodiesterase 10: PDE10A (121332586); cGMP-inhibited 3',5'-cyclic phosphodiesterase A: PDE3A (121332947).
- Guanine <=> GMP. GMP + Diphosphate <=> Guanine + 5-Phospho-alpha-D-ribose 1-diphosphate (R01229, EC 2.4.2.8). Catalysed by hypoxanthine phosphoribosyltransferase: HPRT1 (121331837), 121347615.
- Xanthine <=> Xanthosine 5'-phosphate. Xanthosine 5'-phosphate + Diphosphate <=> Xanthine + 5-Phospho-alpha-D-ribose 1-diphosphate (R02142, EC 2.4.2.8). Catalysed by hypoxanthine phosphoribosyltransferase: HPRT1, 121347615.
- Xanthosine 5'-phosphate <=> Xanthosine. Xanthosine 5'-phosphate + H2O <=> Xanthosine + Orthophosphate (R02719, EC 3.1.3.5). Catalysed by 5'-nucleotidase: NT5M, NT5C, 121341531, NT5C2, NT5C1A, 121344750, 121346822; 5'-nucleotidase: NT5E.
- Xanthosine <=> Xanthine. Xanthosine + Orthophosphate <=> Xanthine + alpha-D-Ribose 1-phosphate (R02297, EC 2.4.2.1). Catalysed by purine-nucleoside phosphorylase: PNP.
- 1,7-Dimethylxanthine <=> 5-Acetylamino-6-formylamino-3-methyluracil (R07940, EC 2.3.1.5). Catalysed by arylamine N-acetyltransferase: 121334052, 121334053, 121334054.
- 1,7-Dimethylxanthine <=> 1,7-Dimethyluric acid. 1,7-Dimethylxanthine + Oxygen + H2O <=> 1,7-Dimethyluric acid + Hydrogen peroxide (R07977, EC 1.17.3.2). Catalysed by xanthine dehydrogenase/oxidase: XDH.
- dGTP <=> dGMP. dGTP + H2O <=> dGMP + Diphosphate (R01855, EC 3.6.1.-). Catalysed by XTP/dITP diphosphohydrolase: ITPA (121344254).
- Deoxyguanosine <=> dGMP. ATP + Deoxyguanosine <=> ADP + dGMP (R01967, EC 2.7.1.113). Catalysed by deoxycitidine/deoxyadenosine/deoxyguanosine kinase: 121332426, DCK (121348175); deoxyguanosine kinase: DGUOK (121339047).
- Deoxyguanosine <=> dGMP. dGMP + H2O <=> Deoxyguanosine + Orthophosphate (R01968, EC 3.1.3.5, 3.1.3.89). Catalysed by 5'-nucleotidase: NT5M, NT5C, 121341531, NT5C2, NT5C1A, 121344750, 121346822; 5'-deoxynucleotidase: HDDC2 (121346193); 5'-nucleotidase: NT5E.
